One subsystem of Kineococcus_radiotolerans_SRS30216_SEED_model (yw595/SEED), a genome-scale metabolic model of Kineococcus radiotolerans SRS30216 = ATCC BAA-149: 6 reactions and 5 genes.

1. Thiamin hydrolase, EC 3.5.99.2
   H2O + Thiamin <=> H+ + Toxopyrimidine + 4-Methyl-5--2-hydroxyethyl-thiazole  (cytosol)
   Genes: peg.4723

2. ATP:4-amino-5-hydroxymethyl-2-methylpyrimidine 5-phosphotransferase, EC 2.7.1.49
   ATP + Toxopyrimidine <=> ADP + 4-Amino-5-phosphomethyl-2-methylpyrimidine  (cytosol)
   Genes: peg.4722

3. ATP:4-amino-2-methyl-5-phosphomethylpyrimidine phosphotransferase, EC 2.7.4.7
   ATP + 4-Amino-5-phosphomethyl-2-methylpyrimidine <=> ADP + 4-Amino-2-methyl-5-diphosphomethylpyrimidine  (cytosol)
   Genes: peg.4722

4. 2-Methyl-4-amino-5-hydroxymethylpyrimidine-diphosphate:4-methyl-5-, EC 2.5.1.3
   H+ + 4-Methyl-5--2-phosphoethyl-thiazole + 4-Amino-2-methyl-5-diphosphomethylpyrimidine <=> PPi + Thiamine phosphate  (cytosol)
   Genes: peg.4721

5. ATP:thiamin-phosphate phosphotransferase, EC 2.7.4.16
   ATP + Thiamine phosphate <=> ADP + TPP  (cytosol)
   Genes: peg.1355

6. ATP:4-methyl-5-(2-hydroxyethyl)-thiazole 2-phosphotransferase, EC 2.7.1.50
   ATP + 4-Methyl-5--2-hydroxyethyl-thiazole <=> ADP + 4-Methyl-5--2-phosphoethyl-thiazole  (cytosol)
   Genes: peg.4455

Genes: peg.4723, peg.1355, peg.4721, peg.4455, peg.4722

Subsystem: Thiamin biosynthesis